Nitrogen cycle - Streptomyces malaysiensis subsp. malaysiensis DSM 4137
KEGG pathway smal01310
Organism: Streptomyces malaysiensis subsp. malaysiensis DSM 4137 (Prokaryotes > Bacteria > Actinomycetota > Streptomyces)
Genes are placed on KEGG's reference pathway by orthology. The organism may not use every step.
Class: Pathway map

[Dissimilatory nitrate reduction, nitrate => ammonia (module M00530, complete in this genome)]
Step 1: Nitrate => Nitrite. Nitrite + Acceptor + H2O <=> Nitrate + Reduced acceptor (R00798, EC 1.7.99.-). Catalysed by assimilatory nitrate reductase electron transfer subunit: SMALA_2465; nitrate reductase / nitrite oxidoreductase, alpha subunit: SMALA_7838; nitrate reductase / nitrite oxidoreductase, beta subunit: SMALA_7837; assimilatory nitrate reductase catalytic subunit: SMALA_2449; nitrate reductase gamma subunit: SMALA_7835. Alternatively: Nitrate + Hydroquinone <=> Nitrite + Quinone + H2O (R09497, EC 1.7.5.1). Catalysed by nitrate reductase / nitrite oxidoreductase, alpha subunit: SMALA_7838; nitrate reductase / nitrite oxidoreductase, beta subunit: SMALA_7837; nitrate reductase gamma subunit: SMALA_7835.
Step 2: Nitrite => Ammonia. Ammonia + 3 NAD+ + 2 H2O <=> Nitrite + 3 NADH + 3 H+ (R00787, EC 1.7.1.15). Catalysed by nitrite reductase (NADH) large subunit: SMALA_2466; nitrite reductase (NADH) small subunit: SMALA_2467.

[Modules complete in this genome]
  Dissimilatory nitrate reduction, nitrate => ammonia (M00530)
